AGORA2 Helicobacter pylori Hp P 28b: Flavonoid, isoflavonoid, and polyphenol metabolism
Organism: Helicobacter pylori Hp P 28b
13 reactions and 8 genes.
Reactions are grouped by the subsystem they have in other AGORA2 strains.

reaction | equation | compartment | EC | gene rule | PMID
Gamma-Coniceine reductase | gamma-Coniceine + NADPH ⇌ Coniine + NADP+ | cytoplasm | - | WP_001169303.1 | -
hydroxycinnamoyl-CoA:anthocyanidin 3,5-diglucoside 5-O-glucoside-6-O-hydroxycinnamoyltransferase | Caffeoyl-CoA + Pelargonidin 3,5-di-beta-D-glucoside ⇌ CoA + H+ + Pelargonidin 3-glucoside 5-caffeoylglucoside | cytoplasm | - | AYS38_RS03095 | -
hydroxycinnamoyl-CoA:anthocyanidin 3,5-diglucoside 5-O-glucoside-6-O-hydroxycinnamoyltransferase | Caffeoyl-CoA + Delphinidin 3,5-diglucoside ⇌ CoA + Delphinidin 3-glucoside 5-caffoyl-glucoside + H+ | cytoplasm | - | AYS38_RS03095 | -
hydroxycinnamoyl-CoA:anthocyanidin 3,5-diglucoside 5-O-glucoside-6-O-hydroxycinnamoyltransferase | 4-coumaroyl-CoA(4-) + Pelargonidin 3,5-di-beta-D-glucoside ⇌ Pelargonidin 3-O-beta-D-glucoside 5-O-(6-coumaroyl-beta-D-glucoside) + CoA | cytoplasm | - | AYS38_RS03095 | -
hydroxycinnamoyl-CoA:anthocyanidin 3,5-diglucoside 5-O-glucoside-6-O-hydroxycinnamoyltransferase | 4-coumaroyl-CoA(4-) + Delphinidin 3,5-diglucoside ⇌ Delphinidin 3-O-beta-D-glucoside 5-O-(6-coumaroyl-beta-D-glucoside) + CoA | cytoplasm | - | AYS38_RS03095 | -
hydroxycinnamoyl-CoA:anthocyanidin 3,5-diglucoside 5-O-glucoside-6-O-hydroxycinnamoyltransferase | Caffeoyl-CoA + Cyanin ⇌ Cyanidin 3-glucoside 5-caffeoylglucoside + CoA + H+ | cytoplasm | - | AYS38_RS03095 | -
hydroxycinnamoyl-CoA:anthocyanidin 3,5-diglucoside 5-O-glucoside-6-O-hydroxycinnamoyltransferase | 4-coumaroyl-CoA(4-) + Cyanin ⇌ Cyanidin 3-O-beta-D-glucoside 5-O-(6-coumaroyl-beta-D-glucoside) + CoA | cytoplasm | - | AYS38_RS03095 | -
Malonyl-CoA:anthranilate N-malonyltransferase | anthranilate + Malonyl-CoA ⇌ CoA + N-Malonylanthranilate | cytoplasm | - | AYS38_RS02830 | -
S-adenosyl-L-methionine:16-methoxy-2,3-dihydro-3-hydroxytabersonine N-methyltransferase | 16-Methoxy-2,3-dihydro-3-hydroxytabersonine + S-Adenosyl-L-methionine ⇌ S-Adenosyl-L-homocysteine + Deacetoxyvindoline + H+ | cytoplasm | - | WP_000062724.1 or AYS38_RS01880 | -
S-Adenosyl-L-methionine:5,7,4-trihydroxyflavone 4-O-methyltransferase | S-Adenosyl-L-methionine + Apigenin ⇌ Acacetin + S-Adenosyl-L-homocysteine + H+ | cytoplasm | - | AYS38_RS03625 | -
(R)-mandelate:NAD+ 2-oxidoreductase | NAD+ + (R)-Mandelate ⇌ Benzoylformate + H+ + NADH | cytoplasm | - | AYS38_RS05650 or WP_000860885.1 | -
(R)-(+)-Citronellal:NAD+ Oxidoreductase | H2O + NAD+ + (R)-(+)-Citronellal ⇌ Citronellate + 2 H+ + NADH | cytoplasm | - | AYS38_RS05650 or WP_000860885.1 | -
(S)-(-)-Citronellal:NAD+ Oxidoreductase | H2O + NAD+ + (S)-3,7-Dimethyloct-6-enal ⇌ Citronellate + 2 H+ + NADH | cytoplasm | - | WP_000860885.1 or AYS38_RS05650 | -

Genes: WP_001169303.1, AYS38_RS03095, AYS38_RS02830, WP_000062724.1, AYS38_RS01880, AYS38_RS05650, WP_000860885.1, AYS38_RS03625